SRR9220595.asm1 (Gibbons-Lab/2021_microbiome_course_data): Nucleotides and nucleic acids
Organism: an organism or community that the file does not name
5 reactions and 5 genes.
The model file names no subsystems; reactions are grouped by the subsystem or pathway that their identifiers have in BiGG, VMH, KEGG or MetaCyc, so a group may be only a fragment of its pathway.

reaction | equation | compartment | EC | gene rule | PMID
3  nucleotidase  guanosine 3  phosphate | Guanosine 3 phosphate + H2O ⇌ Guanosine + Phosphate | cytosol | 3.1.3.6 | k141_472_9 | -
Deoxycytidine kinase | ATP + Deoxycytidine → ADP + DCMP + H+ | cytosol | 2.7.1.145, 2.7.1.213, 2.7.1.74 | k141_430_29 | -
Phosphoribosylformylglycinamidine synthase | ATP + N2-Formyl-N1-(5-phospho-D-ribosyl)glycinamide + L-Glutamine + H2O → ADP + 2-(Formamido)-N1-(5-phospho-D-ribosyl)acetamidine + L-Glutamate + 2 H+ + Phosphate | cytosol | 6.3.5.3 | k141_352_203 | -
Phosphoribosylaminoimidazole synthetase | ATP + 2-(Formamido)-N1-(5-phospho-D-ribosyl)acetamidine → ADP + 5-amino-1-(5-phospho-D-ribosyl)imidazole + H+ + Phosphate | cytosol | 6.3.3.1 | k141_352_89 | -
Uricase | 2 H2O + O2 + Urate → Allantoin + CO2 + Hydrogen peroxide | cytosol | 1.7.3.3 | k141_638_9 | -

Genes: k141_472_9, k141_430_29, k141_352_89, k141_352_203, k141_638_9